Oxidative Phosphorylation in Homo sapiens (part 1 of 3)
Subsystem of V (opencobra/cobratoolbox), a genome-scale metabolic model of Homo sapiens. It holds 6 reactions and 92 genes.

- ADP [mitochondrion] + 4 H+ [cytosol] + Phosphate [mitochondrion] → ATP [mitochondrion] + H2O [mitochondrion] + 3 H+ [mitochondrion]. ATP synthase (four protons for one ATP) (EC 3.6.3.14), encoded by (ATP5F1A and ATP5F1C and ATP5F1D and ATP5F1B and ATP5F1E or ATP5F1D and ATP5F1B and ATP5F1A and ATP5F1C and ATP5F1E or ATP5F1D and ATP5F1A and ATP5F1B and ATP5F1C and ATP5F1E or ATP5F1D and ATP5F1C and ATP5F1B and ATP5F1A and ATP5F1E or ATP5F1D and ATP5F1C and ATP5F1A and ATP5F1E and ATP5F1B or ATP5F1D and ATP5F1E and ATP5F1B and ATP5F1A and ATP5F1C or ATP5F1D and ATP5F1C and ATP5F1A and ATP5F1B and ATP5F1E or ATP5F1D and ATP5F1C and ATP5F1E and ATP5F1B and ATP5F1A or ATP5F1D and ATP5F1B and ATP5F1A and ATP5F1C and ATP5F1E or ATP5F1A and ATP5F1D and ATP5F1E and ATP5F1B and ATP5F1C or ATP5F1D and ATP5F1A and ATP5F1B and ATP5F1C and ATP5F1E or ATP5F1D and ATP5F1A and ATP5F1E and ATP5F1B and ATP5F1C or ATP5F1C and ATP5F1D and ATP5F1A and ATP5F1B and ATP5F1E or ATP5F1D and ATP5F1A and ATP5F1C and ATP5F1B and ATP5F1E or ATP5F1A and ATP5F1C and ATP5F1D and ATP5F1E and ATP5F1B or ATP5F1C and ATP5F1D and ATP5F1E and ATP5F1B and ATP5F1A or ATP5F1D and ATP5F1A and ATP5F1E and ATP5F1B and ATP5F1C or ATP5F1A and ATP5F1D and ATP5F1B and ATP5F1C and ATP5F1E or ATP5F1D and ATP5F1A and ATP5F1E and ATP5F1B and ATP5F1C or ATP5F1C and ATP5F1D and ATP5F1A and ATP5F1E and ATP5F1B or ATP5F1D and ATP5F1E and ATP5F1B and ATP5F1A and ATP5F1C or ATP5F1C and ATP5F1D and ATP5F1B and ATP5F1A and ATP5F1E or ATP5F1D and ATP5F1A and ATP5F1C and ATP5F1E and ATP5F1B or ATP5F1D and ATP5F1A and ATP5F1B and ATP5F1C and ATP5F1E) and (ATP5MG and NSF and ATP5PD and ATP5MF and ATP5PB and ATP5PF and ATP5MC3 and ATP5ME or NSF and ATP5PF and ATP5ME and ATP5MC1 and ATP5PB and ATP5MG and ATP5PD and ATP5MF or ATP5MG and NSF and ATP5MC1 and ATP5PD and ATP5PB and ATP5PF and ATP5MF and ATP5ME or ATP5MG and ATP5MC3 and NSF and ATP5PD and ATP5MF and ATP5PF and ATP5ME and ATP5PB or NSF and ATP5MF and ATP5PB and ATP5PD and ATP5ME and ATP5MC1 and ATP5MG and ATP5PF or ATP5MG and NSF and ATP5MC1 and ATP5PF and ATP5MF and ATP5PD and ATP5ME and ATP5PB or ATP5MG and ATP5MC2 and NSF and ATP5PD and ATP5MF and ATP5PB and ATP5PF and ATP5ME or ATP5MC3 and NSF and ATP5PF and ATP5PB and ATP5PD and ATP5ME and ATP5MG and ATP5MF or NSF and ATP5PB and ATP5PD and ATP5ME and ATP5MG and ATP5PF and ATP5MC3 and ATP5MF or ATP5MG and NSF and ATP5PD and ATP5PB and ATP5PF and ATP5MF and ATP5MC3 and ATP5ME or NSF and ATP5PD and ATP5PB and ATP5PF and ATP5ME and ATP5MG and ATP5MF and ATP5MC3 or ATP5MG and NSF and ATP5PD and ATP5PB and ATP5MF and ATP5PF and ATP5ME and ATP5MC1 or NSF and ATP5MF and ATP5PD and ATP5PB and ATP5ME and ATP5MG and ATP5MC2 and ATP5PF or NSF and ATP5PD and ATP5ME and ATP5PB and ATP5MG and ATP5PF and ATP5MC3 and ATP5MF or ATP5MC3 and NSF and ATP5PD and ATP5PF and ATP5ME and ATP5PB and ATP5MG and ATP5MF or ATP5MG and ATP5PD and NSF and ATP5MF and ATP5MC2 and ATP5ME and ATP5PF and ATP5PB or NSF and ATP5PD and ATP5PB and ATP5ME and ATP5MG and ATP5MC2 and ATP5MF and ATP5PF or ATP5MC3 and NSF and ATP5MF and ATP5PD and ATP5PF and ATP5ME and ATP5PB and ATP5MG or ATP5MG and ATP5MC3 and NSF and ATP5PD and ATP5PF and ATP5MF and ATP5ME and ATP5PB or ATP5MG and ATP5MC2 and NSF and ATP5PD and ATP5MF and ATP5PB and ATP5PF and ATP5ME or ATP5MG and ATP5MC3 and NSF and ATP5PD and ATP5PF and ATP5MF and ATP5ME and ATP5PB or ATP5MG and NSF and ATP5MC1 and ATP5MF and ATP5PB and ATP5PD and ATP5PF and ATP5ME or ATP5MG and NSF and ATP5MC1 and ATP5PD and ATP5PB and ATP5PF and ATP5MF and ATP5ME or NSF and ATP5PD and ATP5PB and ATP5ME and ATP5MG and ATP5MC3 and ATP5MF and ATP5PF or NSF and ATP5PD and ATP5PF and ATP5ME and ATP5PB and ATP5MG and ATP5MC2 and ATP5MF or NSF and ATP5PB and ATP5MF and ATP5PD and ATP5ME and ATP5MG and ATP5PF and ATP5MC3 or ATP5MG and NSF and ATP5MC1 and ATP5PF and ATP5PD and ATP5PB and ATP5MF and ATP5ME or NSF and ATP5MF and ATP5PD and ATP5PB and ATP5ME and ATP5MG and ATP5MC3 and ATP5PF or ATP5MG and ATP5MC3 and NSF and ATP5PD and ATP5PB and ATP5MF and ATP5PF and ATP5ME or NSF and ATP5MF and ATP5PD and ATP5PB and ATP5PF and ATP5ME and ATP5MC3 and ATP5MG or ATP5MG and ATP5MC2 and NSF and ATP5PD and ATP5PB and ATP5PF and ATP5MF and ATP5ME or NSF and ATP5PD and ATP5PB and ATP5PF and ATP5ME and ATP5MC1 and ATP5MG and ATP5MF or NSF and ATP5PB and ATP5PD and ATP5ME and ATP5MC1 and ATP5MG and ATP5PF and ATP5MF or ATP5MG and ATP5MC2 and NSF and ATP5PD and ATP5PF and ATP5MF and ATP5ME and ATP5PB or ATP5MG and NSF and ATP5PD and ATP5MF and ATP5PB and ATP5PF and ATP5ME and ATP5MC3 or NSF and ATP5MF and ATP5PD and ATP5ME and ATP5PB and ATP5MG and ATP5MC3 and ATP5PF or NSF and ATP5PD and ATP5ME and ATP5PB and ATP5MG and ATP5MC2 and ATP5MF and ATP5PF or ATP5MG and ATP5MC3 and NSF and ATP5PD and ATP5MF and ATP5PB and ATP5PF and ATP5ME or ATP5MG and NSF and ATP5PD and ATP5MC1 and ATP5PF and ATP5MF and ATP5ME and ATP5PB or ATP5MG and ATP5MC3 and NSF and ATP5PD and ATP5MF and ATP5PB and ATP5PF and ATP5ME or ATP5MG and ATP5MC2 and NSF and ATP5PD and ATP5PB and ATP5PF and ATP5MF and ATP5ME or ATP5MG and NSF and ATP5PD and ATP5MF and ATP5PB and ATP5PF and ATP5MC3 and ATP5ME or NSF and ATP5PD and ATP5PB and ATP5ME and ATP5MC1 and ATP5MG and ATP5PF and ATP5MF or NSF and ATP5PF and ATP5MF and ATP5PD and ATP5PB and ATP5ME and ATP5MG and ATP5MC3 or NSF and ATP5MF and ATP5PD and ATP5ME and ATP5MC1 and ATP5PB and ATP5MG and ATP5PF or ATP5MG and NSF and ATP5PD and ATP5PF and ATP5MF and ATP5ME and ATP5MC3 and ATP5PB or ATP5MG and NSF and ATP5PD and ATP5MF and ATP5PF and ATP5ME and ATP5MC1 and ATP5PB or ATP5MG and NSF and ATP5PD and ATP5PB and ATP5PF and ATP5MF and ATP5ME and ATP5MC3 or ATP5MG and NSF and ATP5PD and ATP5MF and ATP5MC2 and ATP5PB and ATP5PF and ATP5ME or ATP5MG and NSF and ATP5PD and ATP5PF and ATP5MF and ATP5MC3 and ATP5ME and ATP5PB or ATP5MC2 and NSF and ATP5MF and ATP5PB and ATP5PD and ATP5ME and ATP5MG and ATP5PF or ATP5MG and ATP5MC2 and NSF and ATP5PD and ATP5PF and ATP5MF and ATP5PB and ATP5ME or ATP5MC2 and NSF and ATP5PF and ATP5MF and ATP5PD and ATP5ME and ATP5PB and ATP5MG or ATP5MG and NSF and ATP5PD and ATP5MF and ATP5PF and ATP5ME and ATP5MC1 and ATP5PB or ATP5MG and ATP5MC3 and NSF and ATP5PD and ATP5PF and ATP5PB and ATP5MF and ATP5ME or NSF and ATP5PD and ATP5ME and ATP5MC1 and ATP5PB and ATP5MG and ATP5MF and ATP5PF or ATP5MG and NSF and ATP5PD and ATP5PF and ATP5MF and ATP5PB and ATP5ME and ATP5MC1 or ATP5MC2 and NSF and ATP5PF and ATP5PD and ATP5ME and ATP5PB and ATP5MG and ATP5MF or ATP5MG and NSF and ATP5PD and ATP5PB and ATP5PF and ATP5MF and ATP5ME and ATP5MC3 or ATP5MG and NSF and ATP5PD and ATP5MF and ATP5PF and ATP5ME and ATP5MC1 and ATP5PB or ATP5MG and NSF and ATP5PD and ATP5MC1 and ATP5PB and ATP5MF and ATP5PF and ATP5ME or ATP5MC2 and NSF and ATP5MF and ATP5PB and ATP5PD and ATP5ME and ATP5MG and ATP5PF or ATP5MG and ATP5MC3 and NSF and ATP5PD and ATP5PB and ATP5PF and ATP5MF and ATP5ME or ATP5MG and NSF and ATP5PD and ATP5PF and ATP5MF and ATP5ME and ATP5MC3 and ATP5PB or ATP5MC3 and NSF and ATP5PB and ATP5PD and ATP5ME and ATP5MG and ATP5MF and ATP5PF or ATP5MG and NSF and ATP5PD and ATP5MC1 and ATP5MF and ATP5PF and ATP5ME and ATP5PB or ATP5MG and NSF and ATP5MC1 and ATP5MF and ATP5PD and ATP5PB and ATP5PF and ATP5ME or ATP5MG and NSF and ATP5PD and ATP5MC1 and ATP5MF and ATP5PB and ATP5PF and ATP5ME or ATP5MG and NSF and ATP5PD and ATP5MF and ATP5MC2 and ATP5PB and ATP5PF and ATP5ME or ATP5MG and ATP5MC2 and NSF and ATP5PD and ATP5PF and ATP5MF and ATP5ME and ATP5PB or ATP5MG and NSF and ATP5PD and ATP5MF and ATP5PB and ATP5PF and ATP5MC3 and ATP5ME or ATP5MC2 and NSF and ATP5MF and ATP5PD and ATP5PB and ATP5PF and ATP5ME and ATP5MG or ATP5MG and NSF and ATP5PD and ATP5MC1 and ATP5PF and ATP5MF and ATP5ME and ATP5PB or ATP5MG and NSF and ATP5PD and ATP5PB and ATP5PF and ATP5MF and ATP5ME and ATP5MC1 or ATP5MG and NSF and ATP5PD and ATP5MC1 and ATP5MF and ATP5PB and ATP5PF and ATP5ME or ATP5MG and NSF and ATP5PD and ATP5PF and ATP5MF and ATP5ME and ATP5MC3 and ATP5PB or NSF and ATP5PD and ATP5PB and ATP5ME and ATP5MG and ATP5MC2 and ATP5MF and ATP5PF or ATP5MG and NSF and ATP5PD and ATP5PF and ATP5PB and ATP5MF and ATP5ME and ATP5MC3 or ATP5MG and NSF and ATP5PD and ATP5PF and ATP5MF and ATP5MC2 and ATP5ME and ATP5PB or ATP5MC3 and ATP5MG and NSF and ATP5MF and ATP5PD and ATP5ME and ATP5PF and ATP5PB or ATP5MG and NSF and ATP5MC1 and ATP5MF and ATP5PD and ATP5PF and ATP5ME and ATP5PB or ATP5MG and ATP5MC3 and NSF and ATP5PD and ATP5PF and ATP5MF and ATP5PB and ATP5ME or ATP5MG and ATP5MC3 and NSF and ATP5PD and ATP5MF and ATP5PF and ATP5ME and ATP5PB or NSF and ATP5MF and ATP5PB and ATP5PD and ATP5ME and ATP5MG and ATP5MC3 and ATP5PF or ATP5MC2 and NSF and ATP5PD and ATP5ME and ATP5PB and ATP5MG and ATP5MF and ATP5PF or ATP5MC2 and NSF and ATP5PB and ATP5PD and ATP5ME and ATP5MG and ATP5MF and ATP5PF or ATP5MG and NSF and ATP5MC1 and ATP5PB and ATP5PD and ATP5MF and ATP5PF and ATP5ME or ATP5MG and ATP5MC3 and NSF and ATP5PD and ATP5PB and ATP5MF and ATP5PF and ATP5ME or NSF and ATP5PD and ATP5ME and ATP5MC3 and ATP5PB and ATP5MG and ATP5MF and ATP5PF or ATP5MG and ATP5MC3 and NSF and ATP5PD and ATP5MF and ATP5PB and ATP5PF and ATP5ME or ATP5MC2 and NSF and ATP5PB and ATP5PD and ATP5ME and ATP5MG and ATP5MF and ATP5PF or ATP5MC2 and NSF and ATP5PD and ATP5PB and ATP5ME and ATP5MG and ATP5MF and ATP5PF or NSF and ATP5PD and ATP5PB and ATP5ME and ATP5MC1 and ATP5MG and ATP5MF and ATP5PF or NSF and ATP5MF and ATP5PD and ATP5ME and ATP5PB and ATP5MG and ATP5MC3 and ATP5PF or ATP5MG and ATP5MC3 and NSF and ATP5PD and ATP5MF and ATP5PF and ATP5ME and ATP5PB or ATP5MG and NSF and ATP5PD and ATP5PF and ATP5MF and ATP5PB and ATP5ME and ATP5MC3 or NSF and ATP5PF and ATP5PD and ATP5ME and ATP5PB and ATP5MG and ATP5MC2 and ATP5MF or ATP5MG and NSF and ATP5PD and ATP5MF and ATP5MC3 and ATP5PF and ATP5ME and ATP5PB or ATP5MG and NSF and ATP5MC1 and ATP5PF and ATP5PD and ATP5MF and ATP5ME and ATP5PB or ATP5MG and ATP5MC2 and NSF and ATP5PD and ATP5MF and ATP5PF and ATP5ME and ATP5PB or ATP5MG and NSF and ATP5PD and ATP5MC2 and ATP5MF and ATP5PF and ATP5ME and ATP5PB or ATP5MG and ATP5MC3 and NSF and ATP5PD and ATP5PF and ATP5MF and ATP5ME and ATP5PB or ATP5MC3 and NSF and ATP5PB and ATP5PF and ATP5ME and ATP5MG and ATP5PD and ATP5MF or NSF and ATP5PD and ATP5PB and ATP5ME and ATP5MG and ATP5PF and ATP5MC3 and ATP5MF or NSF and ATP5MF and ATP5PB and ATP5PD and ATP5ME and ATP5MC3 and ATP5MG and ATP5PF or ATP5MG and NSF and ATP5PD and ATP5MC1 and ATP5PB and ATP5MF and ATP5PF and ATP5ME or ATP5MG and ATP5MC3 and NSF and ATP5PD and ATP5MF and ATP5PB and ATP5PF and ATP5ME or NSF and ATP5PD and ATP5PF and ATP5ME and ATP5PB and ATP5MG and ATP5MF and ATP5MC3 or ATP5MG and NSF and ATP5MC1 and ATP5MF and ATP5PD and ATP5PF and ATP5ME and ATP5PB or ATP5MG and NSF and ATP5PD and ATP5MF and ATP5PB and ATP5PF and ATP5ME and ATP5MC3 or ATP5MG and NSF and ATP5PD and ATP5PB and ATP5MF and ATP5PF and ATP5ME and ATP5MC1 or ATP5MG and ATP5MC2 and NSF and ATP5PD and ATP5PB and ATP5PF and ATP5MF and ATP5ME or ATP5MG and ATP5MC3 and NSF and ATP5PD and ATP5PF and ATP5MF and ATP5ME and ATP5PB or NSF and ATP5PF and ATP5MF and ATP5PD and ATP5PB and ATP5ME and ATP5MC3 and ATP5MG or ATP5MG and NSF and ATP5PD and ATP5MF and ATP5MC2 and ATP5PB and ATP5PF and ATP5ME or ATP5MG and ATP5MC2 and NSF and ATP5PD and ATP5MF and ATP5PB and ATP5PF and ATP5ME or ATP5MG and NSF and ATP5PD and ATP5PF and ATP5MF and ATP5PB and ATP5ME and ATP5MC1 or NSF and ATP5PF and ATP5PD and ATP5PB and ATP5ME and ATP5MC1 and ATP5MG and ATP5MF or NSF and ATP5MF and ATP5PB and ATP5ME and ATP5MG and ATP5PD and ATP5PF and ATP5MC3 or ATP5MG and NSF and ATP5PD and ATP5MF and ATP5PF and ATP5MC3 and ATP5ME and ATP5PB or ATP5MG and NSF and ATP5PD and ATP5PB and ATP5PF and ATP5MF and ATP5MC3 and ATP5ME or ATP5MG and NSF and ATP5PD and ATP5PB and ATP5MF and ATP5PF and ATP5ME and ATP5MC1 or ATP5MG and NSF and ATP5PD and ATP5MF and ATP5MC2 and ATP5PB and ATP5PF and ATP5ME or NSF and ATP5PD and ATP5ME and ATP5MC3 and ATP5PB and ATP5MG and ATP5MF and ATP5PF or ATP5MG and NSF and ATP5PD and ATP5PB and ATP5MF and ATP5MC2 and ATP5PF and ATP5ME or NSF and ATP5MF and ATP5PD and ATP5PB and ATP5ME and ATP5MG and ATP5MC3 and ATP5PF or ATP5MC2 and NSF and ATP5PB and ATP5PD and ATP5PF and ATP5ME and ATP5MG and ATP5MF or ATP5MG and ATP5MC2 and NSF and ATP5PF and ATP5MF and ATP5PD and ATP5PB and ATP5ME or ATP5MG and NSF and ATP5PD and ATP5MF and ATP5PB and ATP5MC3 and ATP5PF and ATP5ME or ATP5MG and NSF and ATP5MC1 and ATP5PB and ATP5PD and ATP5PF and ATP5MF and ATP5ME or ATP5MG and NSF and ATP5PD and ATP5MF and ATP5PB and ATP5MC3 and ATP5PF and ATP5ME or ATP5MG and NSF and ATP5PD and ATP5PF and ATP5MF and ATP5MC2 and ATP5PB and ATP5ME or ATP5MG and NSF and ATP5MC1 and ATP5PD and ATP5PF and ATP5MF and ATP5ME and ATP5PB or ATP5MG and NSF and ATP5PD and ATP5MF and ATP5PF and ATP5ME and ATP5MC1 and ATP5PB or ATP5MG and NSF and ATP5PD and ATP5MF and ATP5PF and ATP5MC3 and ATP5ME and ATP5PB or NSF and ATP5PD and ATP5MC1 and ATP5ME and ATP5PB and ATP5MG and ATP5MF and ATP5PF or NSF and ATP5PD and ATP5ME and ATP5PB and ATP5MG and ATP5MC2 and ATP5MF and ATP5PF or ATP5MG and NSF and ATP5PD and ATP5MC1 and ATP5PF and ATP5MF and ATP5ME and ATP5PB or NSF and ATP5PB and ATP5PD and ATP5ME and ATP5MC3 and ATP5MG and ATP5MF and ATP5PF or ATP5MG and NSF and ATP5PD and ATP5PB and ATP5PF and ATP5MF and ATP5ME and ATP5MC3 or ATP5MG and NSF and ATP5MC1 and ATP5MF and ATP5PD and ATP5PF and ATP5ME and ATP5PB or NSF and ATP5PD and ATP5ME and ATP5PB and ATP5MG and ATP5MC2 and ATP5MF and ATP5PF or NSF and ATP5PF and ATP5PD and ATP5PB and ATP5ME and ATP5MG and ATP5MF and ATP5MC3 or ATP5MG and NSF and ATP5PD and ATP5PF and ATP5MF and ATP5PB and ATP5MC3 and ATP5ME or ATP5MG and NSF and ATP5PD and ATP5PF and ATP5MF and ATP5ME and ATP5MC3 and ATP5PB or ATP5MG and NSF and ATP5PD and ATP5PB and ATP5MC2 and ATP5MF and ATP5PF and ATP5ME or ATP5MC2 and NSF and ATP5PD and ATP5PF and ATP5ME and ATP5PB and ATP5MG and ATP5MF or ATP5MG and NSF and ATP5PD and ATP5PF and ATP5MF and ATP5MC2 and ATP5PB and ATP5ME or ATP5MC3 and NSF and ATP5PD and ATP5PB and ATP5PF and ATP5ME and ATP5MG and ATP5MF or ATP5MC2 and NSF and ATP5MF and ATP5PD and ATP5PB and ATP5ME and ATP5MG and ATP5PF or ATP5MC3 and NSF and ATP5PD and ATP5PB and ATP5ME and ATP5MG and ATP5MF and ATP5PF or NSF and ATP5MF and ATP5PB and ATP5PD and ATP5ME and ATP5MC1 and ATP5MG and ATP5PF or ATP5MG and NSF and ATP5PD and ATP5MF and ATP5PB and ATP5PF and ATP5ME and ATP5MC1 or ATP5MG and NSF and ATP5MC1 and ATP5PB and ATP5MF and ATP5PD and ATP5PF and ATP5ME or NSF and ATP5PF and ATP5MF and ATP5PD and ATP5ME and ATP5MC3 and ATP5PB and ATP5MG or ATP5MC2 and NSF and ATP5MF and ATP5PB and ATP5PD and ATP5ME and ATP5MG and ATP5PF or ATP5MG and NSF and ATP5PB and ATP5PD and ATP5PF and ATP5MF and ATP5MC3 and ATP5ME or NSF and ATP5PD and ATP5ME and ATP5PB and ATP5MG and ATP5MC3 and ATP5MF and ATP5PF or NSF and ATP5PF and ATP5PB and ATP5PD and ATP5ME and ATP5MC1 and ATP5MG and ATP5MF or NSF and ATP5MC1 and ATP5MF and ATP5ME and ATP5PB and ATP5MG and ATP5PD and ATP5PF or ATP5MG and NSF and ATP5PD and ATP5MF and ATP5PB and ATP5PF and ATP5ME and ATP5MC1 or ATP5MG and ATP5MC3 and NSF and ATP5PD and ATP5MF and ATP5PF and ATP5ME and ATP5PB or ATP5MG and NSF and ATP5PD and ATP5MF and ATP5PB and ATP5PF and ATP5MC3 and ATP5ME or ATP5MG and NSF and ATP5PD and ATP5MC1 and ATP5MF and ATP5PB and ATP5PF and ATP5ME or NSF and ATP5MF and ATP5PB and ATP5PD and ATP5ME and ATP5MC3 and ATP5MG and ATP5PF or NSF and ATP5MF and ATP5PB and ATP5PD and ATP5ME and ATP5MG and ATP5MC2 and ATP5PF or ATP5MC2 and NSF and ATP5PD and ATP5PB and ATP5ME and ATP5MG and ATP5MF and ATP5PF or ATP5MC2 and NSF and ATP5MF and ATP5PD and ATP5ME and ATP5PB and ATP5MG and ATP5PF or ATP5MG and NSF and ATP5PD and ATP5MF and ATP5PF and ATP5ME and ATP5MC3 and ATP5PB or ATP5MG and ATP5MC3 and NSF and ATP5PD and ATP5MF and ATP5PF and ATP5ME and ATP5PB or NSF and ATP5MF and ATP5PD and ATP5ME and ATP5PB and ATP5MG and ATP5MC2 and ATP5PF or ATP5MC3 and NSF and ATP5PB and ATP5PD and ATP5ME and ATP5MG and ATP5MF and ATP5PF or NSF and ATP5PB and ATP5PD and ATP5ME and ATP5MG and ATP5MC3 and ATP5MF and ATP5PF or ATP5MG and NSF and ATP5PD and ATP5MF and ATP5PB and ATP5PF and ATP5ME and ATP5MC3 or ATP5MG and NSF and ATP5MC1 and ATP5MF and ATP5PD and ATP5PB and ATP5PF and ATP5ME or ATP5MC2 and NSF and ATP5ME and ATP5PB and ATP5MG and ATP5PD and ATP5PF and ATP5MF or NSF and ATP5PB and ATP5PD and ATP5PF and ATP5ME and ATP5MG and ATP5MC2 and ATP5MF or NSF and ATP5PD and ATP5PB and ATP5ME and ATP5MG and ATP5MF and ATP5MC3 and ATP5PF or ATP5MG and NSF and ATP5PD and ATP5PB and ATP5PF and ATP5MF and ATP5ME and ATP5MC3 or NSF and ATP5MF and ATP5PD and ATP5ME and ATP5MC3 and ATP5PB and ATP5MG and ATP5PF or ATP5MG and NSF and ATP5MC1 and ATP5MF and ATP5PD and ATP5PF and ATP5ME and ATP5PB or ATP5MG and NSF and ATP5MC1 and ATP5MF and ATP5PB and ATP5PD and ATP5PF and ATP5ME or NSF and ATP5PD and ATP5ME and ATP5MC1 and ATP5PB and ATP5MG and ATP5MF and ATP5PF or ATP5MG and NSF and ATP5PD and ATP5MF and ATP5PB and ATP5MC3 and ATP5PF and ATP5ME or ATP5MC3 and NSF and ATP5PD and ATP5PF and ATP5ME and ATP5PB and ATP5MG and ATP5MF or ATP5MG and NSF and ATP5PD and ATP5PB and ATP5MF and ATP5PF and ATP5ME and ATP5MC3 or ATP5MG and NSF and ATP5PD and ATP5MC1 and ATP5MF and ATP5PB and ATP5PF and ATP5ME or NSF and ATP5PD and ATP5ME and ATP5PB and ATP5MG and ATP5MF and ATP5MC3 and ATP5PF or ATP5MG and ATP5MC2 and NSF and ATP5PD and ATP5MF and ATP5PB and ATP5PF and ATP5ME or ATP5MG and NSF and ATP5PD and ATP5MF and ATP5PF and ATP5MC3 and ATP5ME and ATP5PB or NSF and ATP5MF and ATP5PB and ATP5PD and ATP5ME and ATP5MC3 and ATP5MG and ATP5PF or ATP5MG and ATP5MC3 and NSF and ATP5PD and ATP5PB and ATP5MF and ATP5PF and ATP5ME or NSF and ATP5PB and ATP5PD and ATP5ME and ATP5MG and ATP5MC2 and ATP5MF and ATP5PF or ATP5MG and NSF and ATP5PD and ATP5MC2 and ATP5PB and ATP5PF and ATP5MF and ATP5ME or NSF and ATP5MF and ATP5PD and ATP5PF and ATP5ME and ATP5PB and ATP5MG and ATP5MC2 or NSF and ATP5PF and ATP5MF and ATP5PD and ATP5ME and ATP5MC1 and ATP5PB and ATP5MG or ATP5MC3 and NSF and ATP5PF and ATP5PD and ATP5PB and ATP5ME and ATP5MG and ATP5MF or NSF and ATP5MF and ATP5PD and ATP5PF and ATP5ME and ATP5MC1 and ATP5PB and ATP5MG or ATP5MG and NSF and ATP5PB and ATP5PD and ATP5MF and ATP5PF and ATP5ME and ATP5MC1 or NSF and ATP5MF and ATP5PD and ATP5ME and ATP5PB and ATP5MG and ATP5PF and ATP5MC3 or NSF and ATP5PD and ATP5PB and ATP5ME and ATP5MG and ATP5MC2 and ATP5PF and ATP5MF or ATP5MG and ATP5MC3 and NSF and ATP5PD and ATP5PB and ATP5PF and ATP5MF and ATP5ME or ATP5MG and NSF and ATP5PD and ATP5MF and ATP5PF and ATP5MC3 and ATP5ME and ATP5PB or ATP5MG and ATP5MC2 and NSF and ATP5PD and ATP5MF and ATP5PB and ATP5PF and ATP5ME or ATP5MC1 and NSF and ATP5MF and ATP5PD and ATP5ME and ATP5PB and ATP5MG and ATP5PF or ATP5MG and NSF and ATP5PD and ATP5PB and ATP5PF and ATP5MF and ATP5ME and ATP5MC1 or NSF and ATP5PF and ATP5PB and ATP5PD and ATP5ME and ATP5MG and ATP5MF and ATP5MC3 or ATP5MG and ATP5MC3 and NSF and ATP5PD and ATP5PB and ATP5PF and ATP5MF and ATP5ME or NSF and ATP5PF and ATP5MF and ATP5PB and ATP5PD and ATP5ME and ATP5MG and ATP5MC3 or ATP5MG and ATP5MC2 and NSF and ATP5PD and ATP5PF and ATP5MF and ATP5PB and ATP5ME or ATP5MG and NSF and ATP5MC1 and ATP5PD and ATP5PF and ATP5MF and ATP5ME and ATP5PB or NSF and ATP5PD and ATP5PB and ATP5PF and ATP5ME and ATP5MC3 and ATP5MG and ATP5MF or ATP5MG and NSF and ATP5PD and ATP5MC2 and ATP5PF and ATP5MF and ATP5ME and ATP5PB or ATP5MG and ATP5MC2 and ATP5PD and NSF and ATP5PB and ATP5MF and ATP5PF and ATP5ME or ATP5MG and NSF and ATP5PD and ATP5MC2 and ATP5PF and ATP5MF and ATP5ME and ATP5PB or ATP5MG and ATP5MC3 and NSF and ATP5PD and ATP5MF and ATP5PB and ATP5PF and ATP5ME or ATP5MG and NSF and ATP5PD and ATP5PF and ATP5MF and ATP5PB and ATP5ME and ATP5MC1 or ATP5MG and ATP5MC3 and NSF and ATP5PD and ATP5MF and ATP5PF and ATP5ME and ATP5PB or NSF and ATP5MF and ATP5PB and ATP5PD and ATP5PF and ATP5ME and ATP5MG and ATP5MC2 or ATP5MG and NSF and ATP5PD and ATP5MC1 and ATP5MF and ATP5PB and ATP5PF and ATP5ME or ATP5MG and ATP5MC2 and NSF and ATP5PD and ATP5PF and ATP5MF and ATP5PB and ATP5ME or NSF and ATP5PB and ATP5PD and ATP5PF and ATP5ME and ATP5MC1 and ATP5MG and ATP5MF or ATP5MC3 and NSF and ATP5MF and ATP5PB and ATP5PD and ATP5PF and ATP5ME and ATP5MG or ATP5MG and NSF and ATP5PD and ATP5MF and ATP5PF and ATP5ME and ATP5MC1 and ATP5PB or ATP5MG and NSF and ATP5PD and ATP5MF and ATP5PF and ATP5MC3 and ATP5ME and ATP5PB or ATP5MG and NSF and ATP5PD and ATP5MF and ATP5PB and ATP5MC2 and ATP5PF and ATP5ME or NSF and ATP5MF and ATP5PD and ATP5PB and ATP5ME and ATP5MC3 and ATP5MG and ATP5PF or ATP5MG and NSF and ATP5PD and ATP5PB and ATP5PF and ATP5MF and ATP5ME and ATP5MC1 or ATP5MG and NSF and ATP5PD and ATP5PF and ATP5PB and ATP5MF and ATP5ME and ATP5MC1 or ATP5MG and NSF and ATP5PD and ATP5MF and ATP5PB and ATP5PF and ATP5ME and ATP5MC3 or ATP5MC2 and NSF and ATP5PD and ATP5ME and ATP5PB and ATP5MG and ATP5PF and ATP5MF or ATP5MG and NSF and ATP5PD and ATP5MC1 and ATP5PB and ATP5MF and ATP5PF and ATP5ME or NSF and ATP5MF and ATP5PB and ATP5ME and ATP5MG and ATP5PD and ATP5MC2 and ATP5PF or ATP5MG and NSF and ATP5PD and ATP5MC1 and ATP5MF and ATP5PB and ATP5PF and ATP5ME or ATP5MG and NSF and ATP5PD and ATP5PB and ATP5MC2 and ATP5PF and ATP5MF and ATP5ME or ATP5MC2 and NSF and ATP5MF and ATP5PD and ATP5PB and ATP5ME and ATP5MG and ATP5PF or NSF and ATP5MF and ATP5PD and ATP5PB and ATP5ME and ATP5MG and ATP5PF and ATP5MC3 or ATP5MC2 and NSF and ATP5MF and ATP5PD and ATP5ME and ATP5PB and ATP5MG and ATP5PF or ATP5MG and NSF and ATP5MC1 and ATP5MF and ATP5PD and ATP5PB and ATP5PF and ATP5ME or NSF and ATP5MF and ATP5PD and ATP5PF and ATP5ME and ATP5PB and ATP5MG and ATP5MC3 or ATP5MG and NSF and ATP5MC1 and ATP5MF and ATP5PD and ATP5PB and ATP5PF and ATP5ME or ATP5MG and ATP5MC2 and NSF and ATP5PD and ATP5PB and ATP5MF and ATP5PF and ATP5ME or ATP5MG and NSF and ATP5PD and ATP5MC1 and ATP5MF and ATP5PF and ATP5ME and ATP5PB or ATP5MG and NSF and ATP5PD and ATP5PF and ATP5MF and ATP5PB and ATP5MC3 and ATP5ME or ATP5MG and NSF and ATP5PD and ATP5PF and ATP5MF and ATP5PB and ATP5ME and ATP5MC3 or ATP5MG and ATP5MC2 and NSF and ATP5PD and ATP5MF and ATP5PB and ATP5PF and ATP5ME or ATP5MG and NSF and ATP5PD and ATP5MC2 and ATP5PB and ATP5PF and ATP5MF and ATP5ME or ATP5MG and NSF and ATP5PD and ATP5PB and ATP5MC2 and ATP5PF and ATP5MF and ATP5ME or NSF and ATP5MF and ATP5PB and ATP5PD and ATP5ME and ATP5MG and ATP5MC2 and ATP5PF or ATP5MG and NSF and ATP5PD and ATP5PB and ATP5PF and ATP5MF and ATP5ME and ATP5MC3 or ATP5MC3 and NSF and ATP5PB and ATP5PD and ATP5ME and ATP5MG and ATP5MF and ATP5PF or ATP5MG and NSF and ATP5PD and ATP5MF and ATP5MC2 and ATP5PF and ATP5ME and ATP5PB or ATP5MG and NSF and ATP5MC1 and ATP5PF and ATP5MF and ATP5PD and ATP5ME and ATP5PB or ATP5MC3 and NSF and ATP5MF and ATP5PD and ATP5PB and ATP5ME and ATP5MG and ATP5PF or ATP5MG and NSF and ATP5PD and ATP5PF and ATP5MF and ATP5PB and ATP5MC3 and ATP5ME or ATP5MC3 and NSF and ATP5MF and ATP5PD and ATP5ME and ATP5PB and ATP5MG and ATP5PF or ATP5MG and NSF and ATP5PD and ATP5PF and ATP5MF and ATP5MC3 and ATP5ME and ATP5PB or ATP5MC2 and NSF and ATP5MF and ATP5PB and ATP5PD and ATP5PF and ATP5ME and ATP5MG or ATP5MG and NSF and ATP5PD and ATP5MC1 and ATP5MF and ATP5PB and ATP5PF and ATP5ME or ATP5MG and ATP5MC2 and NSF and ATP5PD and ATP5PB and ATP5PF and ATP5MF and ATP5ME or NSF and ATP5PB and ATP5PD and ATP5ME and ATP5MG and ATP5MC3 and ATP5MF and ATP5PF or NSF and ATP5PD and ATP5PF and ATP5ME and ATP5MC1 and ATP5PB and ATP5MG and ATP5MF or NSF and ATP5PB and ATP5PD and ATP5PF and ATP5ME and ATP5MC1 and ATP5MG and ATP5MF or ATP5MG and NSF and ATP5MC1 and ATP5MF and ATP5PB and ATP5PD and ATP5PF and ATP5ME or NSF and ATP5PF and ATP5MF and ATP5PB and ATP5PD and ATP5ME and ATP5MG and ATP5MC2 or ATP5MG and NSF and ATP5PD and ATP5PF and ATP5MF and ATP5ME and ATP5MC3 and ATP5PB or ATP5MC2 and NSF and ATP5MF and ATP5PD and ATP5PF and ATP5ME and ATP5PB and ATP5MG or ATP5MG and NSF and ATP5PD and ATP5MF and ATP5PB and ATP5PF and ATP5ME and ATP5MC1 or ATP5MC3 and NSF and ATP5PB and ATP5PD and ATP5ME and ATP5MG and ATP5MF and ATP5PF or ATP5MC3 and NSF and ATP5PD and ATP5PB and ATP5PF and ATP5ME and ATP5MG and ATP5MF or NSF and ATP5MF and ATP5PD and ATP5PB and ATP5ME and ATP5MG and ATP5MC2 and ATP5PF or NSF and ATP5MF and ATP5PD and ATP5PB and ATP5ME and ATP5MG and ATP5MC2 and ATP5PF or ATP5MG and NSF and ATP5PD and ATP5MC1 and ATP5MF and ATP5PB and ATP5PF and ATP5ME or ATP5MG and NSF and ATP5PD and ATP5MF and ATP5PB and ATP5PF and ATP5ME and ATP5MC1 or ATP5MG and NSF and ATP5PD and ATP5MC1 and ATP5MF and ATP5PB and ATP5PF and ATP5ME or NSF and ATP5MF and ATP5PD and ATP5PB and ATP5PF and ATP5ME and ATP5MG and ATP5MC2 or ATP5MG and NSF and ATP5PD and ATP5MF and ATP5PF and ATP5ME and ATP5MC3 and ATP5PB or ATP5MG and ATP5MC3 and NSF and ATP5PD and ATP5PF and ATP5MF and ATP5ME and ATP5PB or NSF and ATP5PF and ATP5MF and ATP5PB and ATP5PD and ATP5ME and ATP5MC3 and ATP5MG or NSF and ATP5PB and ATP5PD and ATP5ME and ATP5MG and ATP5MC2 and ATP5MF and ATP5PF or NSF and ATP5PD and ATP5PB and ATP5ME and ATP5MC3 and ATP5MG and ATP5PF and ATP5MF or ATP5MG and NSF and ATP5PD and ATP5MF and ATP5PB and ATP5PF and ATP5ME and ATP5MC1 or NSF and ATP5MF and ATP5PB and ATP5PD and ATP5PF and ATP5ME and ATP5MG and ATP5MC3 or ATP5MC3 and NSF and ATP5PF and ATP5PD and ATP5ME and ATP5PB and ATP5MG and ATP5MF or ATP5MG and NSF and ATP5MC1 and ATP5PB and ATP5PD and ATP5PF and ATP5MF and ATP5ME or ATP5MC3 and NSF and ATP5PF and ATP5MF and ATP5PB and ATP5PD and ATP5ME and ATP5MG or ATP5MG and NSF and ATP5PB and ATP5PD and ATP5PF and ATP5MC3 and ATP5MF and ATP5ME or ATP5MC2 and NSF and ATP5PF and ATP5PD and ATP5PB and ATP5ME and ATP5MG and ATP5MF or ATP5MG and NSF and ATP5PD and ATP5PF and ATP5MF and ATP5ME and ATP5MC1 and ATP5PB or ATP5MG and NSF and ATP5MC1 and ATP5PD and ATP5PB and ATP5PF and ATP5MF and ATP5ME or ATP5MG and NSF and ATP5PD and ATP5MF and ATP5PB and ATP5PF and ATP5MC3 and ATP5ME or ATP5MG and NSF and ATP5PD and ATP5MF and ATP5PB and ATP5PF and ATP5ME and ATP5MC1 or ATP5MG and ATP5MC3 and NSF and ATP5PD and ATP5MF and ATP5PB and ATP5PF and ATP5ME or NSF and ATP5PF and ATP5PB and ATP5PD and ATP5ME and ATP5MC3 and ATP5MG and ATP5MF or ATP5MG and NSF and ATP5PD and ATP5MF and ATP5MC2 and ATP5PF and ATP5ME and ATP5PB or ATP5MG and NSF and ATP5PD and ATP5MF and ATP5PB and ATP5MC2 and ATP5PF and ATP5ME or ATP5MC3 and NSF and ATP5PD and ATP5PB and ATP5ME and ATP5MG and ATP5MF and ATP5PF or ATP5MG and NSF and ATP5PD and ATP5PF and ATP5MC2 and ATP5PB and ATP5MF and ATP5ME or ATP5MG and NSF and ATP5PB and ATP5PD and ATP5MF and ATP5PF and ATP5ME and ATP5MC1 or ATP5MG and NSF and ATP5PD and ATP5PF and ATP5MF and ATP5PB and ATP5ME and ATP5MC3 or ATP5MC2 and NSF and ATP5PD and ATP5PB and ATP5PF and ATP5ME and ATP5MG and ATP5MF or NSF and ATP5PD and ATP5ME and ATP5MC1 and ATP5PB and ATP5MG and ATP5MF and ATP5PF or ATP5MG and NSF and ATP5PD and ATP5PF and ATP5MF and ATP5ME and ATP5MC1 and ATP5PB or ATP5MG and ATP5MC2 and NSF and ATP5PD and ATP5MF and ATP5PF and ATP5ME and ATP5PB or ATP5MG and NSF and ATP5PD and ATP5MF and ATP5PF and ATP5ME and ATP5MC3 and ATP5PB or NSF and ATP5MF and ATP5PD and ATP5PB and ATP5PF and ATP5ME and ATP5MC1 and ATP5MG or ATP5MC2 and NSF and ATP5PB and ATP5PD and ATP5ME and ATP5MG and ATP5MF and ATP5PF or ATP5MG and NSF and ATP5PD and ATP5MC1 and ATP5PF and ATP5PB and ATP5MF and ATP5ME or NSF and ATP5MF and ATP5PD and ATP5PB and ATP5ME and ATP5MC3 and ATP5MG and ATP5PF or NSF and ATP5PB and ATP5PD and ATP5PF and ATP5ME and ATP5MG and ATP5MC2 and ATP5MF or ATP5MC3 and NSF and ATP5MF and ATP5PB and ATP5PD and ATP5ME and ATP5MG and ATP5PF or ATP5MC3 and NSF and ATP5MF and ATP5PD and ATP5ME and ATP5PB and ATP5MG and ATP5PF or NSF and ATP5PD and ATP5PB and ATP5ME and ATP5MG and ATP5MF and ATP5MC3 and ATP5PF or ATP5MG and NSF and ATP5PD and ATP5PB and ATP5MF and ATP5MC2 and ATP5PF and ATP5ME or ATP5MG and NSF and ATP5PD and ATP5PF and ATP5PB and ATP5MF and ATP5ME and ATP5MC1 or NSF and ATP5PB and ATP5PD and ATP5PF and ATP5ME and ATP5MG and ATP5MF and ATP5MC3 or ATP5MG and NSF and ATP5PD and ATP5MF and ATP5MC3 and ATP5PF and ATP5ME and ATP5PB or ATP5MG and ATP5MC3 and NSF and ATP5PD and ATP5PF and ATP5PB and ATP5MF and ATP5ME or ATP5MG and NSF and ATP5MC1 and ATP5PF and ATP5MF and ATP5PD and ATP5PB and ATP5ME or ATP5MG and NSF and ATP5PD and ATP5MF and ATP5PB and ATP5PF and ATP5ME and ATP5MC3 or ATP5MC3 and NSF and ATP5MF and ATP5PD and ATP5PB and ATP5ME and ATP5MG and ATP5PF or NSF and ATP5PF and ATP5MF and ATP5PB and ATP5PD and ATP5ME and ATP5MC1 and ATP5MG or NSF and ATP5PB and ATP5PD and ATP5ME and ATP5MG and ATP5MC2 and ATP5MF and ATP5PF or ATP5MG and NSF and ATP5PD and ATP5MC1 and ATP5PB and ATP5PF and ATP5MF and ATP5ME or ATP5MG and NSF and ATP5PD and ATP5MF and ATP5PB and ATP5PF and ATP5MC3 and ATP5ME or ATP5MG and NSF and ATP5PD and ATP5MC1 and ATP5MF and ATP5PF and ATP5ME and ATP5PB or NSF and ATP5PD and ATP5PB and ATP5PF and ATP5ME and ATP5MG and ATP5MC2 and ATP5MF or NSF and ATP5PB and ATP5ME and ATP5MC3 and ATP5MG and ATP5PD and ATP5MF and ATP5PF or NSF and ATP5MF and ATP5PD and ATP5PB and ATP5ME and ATP5MC1 and ATP5MG and ATP5PF or ATP5MC2 and NSF and ATP5PF and ATP5MF and ATP5PB and ATP5PD and ATP5ME and ATP5MG or NSF and ATP5MF and ATP5PD and ATP5PB and ATP5ME and ATP5MC1 and ATP5MG and ATP5PF or ATP5MG and NSF and ATP5PD and ATP5PB and ATP5MF and ATP5MC2 and ATP5PF and ATP5ME or ATP5MG and NSF and ATP5PD and ATP5PB and ATP5MF and ATP5PF and ATP5ME and ATP5MC1 or ATP5MG and NSF and ATP5PD and ATP5PF and ATP5MF and ATP5MC3 and ATP5ME